One subsystem of GCF_964252155.1 (pascalaldo/bigg_models_data), a genome-scale metabolic model of an organism or community that the file does not name: 81 reactions and 74 genes.
The model file names no subsystems; reactions are grouped by the subsystem or pathway that their identifiers have in BiGG, VMH, KEGG or MetaCyc, so a group may be only a fragment of its pathway.

1. 4-amino-4-deoxychorismate synthase, EC 2.6.1.85
   Chorismate + L-Glutamine → 4-amino-4-deoxychorismate + L-Glutamate  (cytosol)
   Genes: CLOINNGCF_964252155_03470

2. 4-aminobenzoate synthase, EC 4.1.3.38
   4-amino-4-deoxychorismate → 4-Aminobenzoate + H+ + Pyruvate  (cytosol)
   Genes: CLOINNGCF_964252155_15095

3. 1-deoxy-D-xylulose 5-phosphate synthase, EC 2.2.1.7
   Glyceraldehyde 3-phosphate + H+ + Pyruvate → CO2 + 1-deoxy-D-xylulose 5-phosphate  (cytosol)
   Genes: CLOINNGCF_964252155_13530

4. 1-deoxy-D-xylulose reductoisomerase, EC 1.1.1.267
   1-deoxy-D-xylulose 5-phosphate + H+ + NADPH → 2-C-methyl-D-erythritol 4-phosphate + NADP+  (cytosol)
   Genes: CLOINNGCF_964252155_14000

5. 2-C-methyl-D-erythritol 4-phosphate cytidylyltransferase, EC 2.7.7.60
   2-C-methyl-D-erythritol 4-phosphate + CTP + H+ → 4-(cytidine 5'-diphospho)-2-C-methyl-D-erythritol + Diphosphate  (cytosol)
   Genes: CLOINNGCF_964252155_17435

6. 4-(cytidine 5'-diphospho)-2-C-methyl-D-erythritol kinase, EC 2.7.1.148
   4-(cytidine 5'-diphospho)-2-C-methyl-D-erythritol + ATP → 2-phospho-4-(cytidine 5'-diphospho)-2-C-methyl-D-erythritol + ADP + H+  (cytosol)
   Genes: CLOINNGCF_964252155_19165

7. 2-C-methyl-D-erythritol 2,4-cyclodiphosphate synthase, EC 4.6.1.12
   2-phospho-4-(cytidine 5'-diphospho)-2-C-methyl-D-erythritol → 2-C-methyl-D-erythritol 2,4-cyclodiphosphate + CMP  (cytosol)
   Genes: CLOINNGCF_964252155_00955

8. 2C-methyl-D-erythritol 2,4 cyclodiphosphate dehydratase
   2-C-methyl-D-erythritol 2,4-cyclodiphosphate + NADH → 1-hydroxy-2-methyl-2-(E)-butenyl 4-diphosphate + H2O + NAD+  (cytosol)
   Genes: CLOINNGCF_964252155_13305

9. 1-hydroxy-2-methyl-2-(E)-butenyl 4-diphosphate reductase (dmpp), EC 1.17.1.2
   1-hydroxy-2-methyl-2-(E)-butenyl 4-diphosphate + H+ + NADH → Dimethylallyl diphosphate + H2O + NAD+  (cytosol)
   Genes: CLOINNGCF_964252155_13285 or CLOINNGCF_964252155_13920

10. Dimethylallyltranstransferase, EC 2.5.1.1
   Dimethylallyl diphosphate + Isopentenyl diphosphate → Geranyl diphosphate + Diphosphate  (cytosol)
   Genes: CLOINNGCF_964252155_13535

11. Geranyltranstransferase, EC 2.5.1.10
   Geranyl diphosphate + Isopentenyl diphosphate → Farnesyl diphosphate + Diphosphate  (cytosol)
   Genes: CLOINNGCF_964252155_13535

12. Octaprenyl pyrophosphate synthase, EC 2.5.1.90
   Farnesyl diphosphate + 5 Isopentenyl diphosphate → All-trans-Octaprenyl diphosphate + 5 Diphosphate  (cytosol)

13. 1,4-dihydroxy-2-naphthoate octaprenyltransferase
   1,4-Dihydroxy-2-naphthoate + All-trans-Octaprenyl diphosphate → 2-Demethylmenaquinone 8 + CO2 + H+ + Diphosphate  (cytosol)

14. Undecaprenyl diphosphate synthase, EC 2.5.1.31
   Farnesyl diphosphate + 8 Isopentenyl diphosphate + H+ → 8 Diphosphate + Undecaprenyl diphosphate  (cytosol)
   Genes: CLOINNGCF_964252155_14010

15. Isopentenyl-diphosphate D-isomerase, EC 5.3.3.2
   Isopentenyl diphosphate ⇌ Dimethylallyl diphosphate  (cytosol)
   Genes: CLOINNGCF_964252155_13280

16. 1-hydroxy-2-methyl-2-(E)-butenyl 4-diphosphate reductase (ipdp), EC 1.17.1.2
   1-hydroxy-2-methyl-2-(E)-butenyl 4-diphosphate + H+ + NADH → H2O + Isopentenyl diphosphate + NAD+  (cytosol)
   Genes: CLOINNGCF_964252155_13285 or CLOINNGCF_964252155_13920

17. Thiazole phosphate synthesis
   ATP + L-Cysteine + 1-deoxy-D-xylulose 5-phosphate + L-Tyrosine → 4-Hydroxy-benzyl alcohol + 4-Methyl-5-(2-phosphoethyl)-thiazole + L-Alanine + AMP + CO2 + H2O + H+ + Diphosphate  (cytosol)
   Genes: CLOINNGCF_964252155_00270 or CLOINNGCF_964252155_00405 or CLOINNGCF_964252155_14175 or CLOINNGCF_964252155_14955

18. Thiamine-phosphate diphosphorylase, EC 2.5.1.3
   2-Methyl-4-amino-5-hydroxymethylpyrimidine diphosphate + 4-Methyl-5-(2-phosphoethyl)-thiazole + H+ → Diphosphate + Thiamin monophosphate  (cytosol)
   Genes: CLOINNGCF_964252155_00005

19. Thiamine-phosphate kinase, EC 2.7.4.16
   ATP + Thiamin monophosphate → ADP + Thiamine diphosphate  (cytosol)

20. Acidphosphatase, EC 3.1.3.2
   2 H2O + Thiamine diphosphate → H+ + 2 Phosphate + Thiamin  (cytosol)
   Genes: CLOINNGCF_964252155_16035

21. Dihydrofolate synthase, EC 6.3.2.12, 6.3.2.17
   ATP + Dihydropteroate + L-Glutamate → ADP + 7,8-Dihydrofolate + H+ + Phosphate  (cytosol)
   Genes: CLOINNGCF_964252155_07345

22. Dihydrofolate reductase, EC 1.5.1.3
   7,8-Dihydrofolate + H+ + NADPH ⇌ NADP+ + 5,6,7,8-Tetrahydrofolate  (cytosol)
   Genes: CLOINNGCF_964252155_00725 or CLOINNGCF_964252155_03850 or CLOINNGCF_964252155_13815

23. Glutamyl-tRNA synthetase, EC 6.1.1.17, 6.1.1.24
   ATP + L-Glutamate + TRNA (Glu) → AMP + L-Glutamyl-tRNA(Glu) + Diphosphate  (cytosol)
   Genes: CLOINNGCF_964252155_07675

24. Glutamyl-tRNA reductase, EC 1.2.1.70
   L-Glutamyl-tRNA(Glu) + H+ + NADPH → L-Glutamate 1-semialdehyde + NADP+ + TRNA (Glu)  (cytosol)
   Genes: CLOINNGCF_964252155_12940

25. Glutamate-1-semialdehyde aminotransferase, EC 5.4.3.8
   L-Glutamate 1-semialdehyde ⇌ 5-Amino-4-oxopentanoate  (cytosol)
   Genes: CLOINNGCF_964252155_12960

26. Porphobilinogen synthase, EC 4.2.1.24
   2 5-Amino-4-oxopentanoate → 2 H2O + H+ + Porphobilinogen  (cytosol)
   Genes: CLOINNGCF_964252155_12955

27. O-Phospho-4-hydroxy-L-threonine:2-oxoglutarate aminotransferase, EC 2.6.1.52
   L-Glutamate + 2-Oxo-3-hydroxy-4-phosphobutanoate ⇌ 2-Oxoglutarate + O-Phospho-4-hydroxy-L-threonine  (cytosol)
   Genes: CLOINNGCF_964252155_07810

28. 4-Hydroxy-L-threonine synthase, EC 4.2.3.1
   H2O + O-Phospho-4-hydroxy-L-threonine → 4-Hydroxy-L-threonine + Phosphate  (cytosol)
   Genes: CLOINNGCF_964252155_04485

29. 4-Hydroxy-L-threonine kinase, EC 2.7.1
   4-Hydroxy-L-threonine + ATP → ADP + H+ + O-Phospho-4-hydroxy-L-threonine  (cytosol)

30. Pyridoxal 5-phosphate synthase, EC 4.3.3.6
   Glyceraldehyde 3-phosphate + L-Glutamine + D-Ribulose 5-phosphate ⇌ L-Glutamate + 3 H2O + H+ + Phosphate + Pyridoxal 5'-phosphate  (cytosol)

31. Pyridoxal 5-phosphate phosphatase, EC 3.1.3.74
   H2O + Pyridoxal 5'-phosphate → Phosphate + Pyridoxal  (cytosol)
   Genes: CLOINNGCF_964252155_11035 or CLOINNGCF_964252155_14215 or CLOINNGCF_964252155_17380

32. Pyridoxal kinase, EC 2.7.1.35
   ATP + Pyridoxal → ADP + H+ + Pyridoxal 5'-phosphate  (cytosol)

33. S-adenosylmethione:2-demthylmenaquinole methyltransferase (menaquinone 8), EC 2.1.1.163
   2-Demethylmenaquinol 8 + S-Adenosyl-L-methionine → S-Adenosyl-L-homocysteine + H+ + Menaquinol 8  (cytosol)
   Genes: CLOINNGCF_964252155_14975

34. L-aspartate oxidase, EC 1.5.99
   L-Aspartate + Fumarate → H+ + Iminoaspartate + Succinate  (cytosol)
   Genes: CLOINNGCF_964252155_18110

35. Quinolinate synthase, EC 2.5.1.72
   Dihydroxyacetone phosphate + Iminoaspartate → 2 H2O + Phosphate + Quinolinate  (cytosol)
   Genes: CLOINNGCF_964252155_18105

36. Nicotinate-nucleotide diphosphorylase (carboxylating), EC 2.4.2.19
   2 H+ + 5-Phospho-alpha-D-ribose 1-diphosphate + Quinolinate → CO2 + Nicotinate D-ribonucleotide + Diphosphate  (cytosol)
   Genes: CLOINNGCF_964252155_18115

37. Erythrose 4-phosphate dehydrogenase, EC 1.2.1.72
   D-Erythrose 4-phosphate + H2O + NAD+ ⇌ 4-Phospho-D-erythronate + 2 H+ + NADH  (cytosol)

38. Erythronate 4-phosphate (4per) dehydrogenase, EC 1.1.1.290
   4-Phospho-D-erythronate + NAD+ ⇌ H+ + NADH + 2-Oxo-3-hydroxy-4-phosphobutanoate  (cytosol)
   Genes: CLOINNGCF_964252155_18610

39. GDP diphosphokinase, EC 2.7.6.5
   ATP + GDP → AMP + H+ + Guanosine 3',5'-bis(diphosphate)  (cytosol)
   Genes: CLOINNGCF_964252155_15290

40. Guanosine-3',5'-bis(diphosphate) 3'-diphosphatase, EC 3.1.7.2
   H2O + Guanosine 3',5'-bis(diphosphate) → GDP + Diphosphate  (cytosol)
   Genes: CLOINNGCF_964252155_15290

41. GTP cyclohydrolase I, EC 3.5.4.16
   GTP + H2O → 2-Amino-4-hydroxy-6-(erythro-1,2,3-trihydroxypropyl)dihydropteridine triphosphate + Formate + H+  (cytosol)

42. Dihydroneopterin triphosphate pyrophosphatase, EC 3.6.1.67
   2-Amino-4-hydroxy-6-(erythro-1,2,3-trihydroxypropyl)dihydropteridine triphosphate + H2O → Dihydroneopterin monophosphate + H+ + Diphosphate  (cytosol)
   Genes: CLOINNGCF_964252155_07400 or CLOINNGCF_964252155_09585

43. Dihydroneopterin monophosphate dephosphorylase, EC 3.6.1.-
   Dihydroneopterin monophosphate + H2O → Dihydroneopterin + Phosphate  (cytosol)
   Genes: CLOINNGCF_964252155_07400 or CLOINNGCF_964252155_09585

44. GTP diphosphokinase, EC 2.7.6.5
   ATP + GTP → AMP + Guanosine 3'-diphosphate 5'-triphosphate + H+  (cytosol)
   Genes: CLOINNGCF_964252155_13570 or CLOINNGCF_964252155_15290

45. Guanosine-5'-triphosphate,3'-diphosphate diphosphatase, EC 3.6.1.11, 3.6.1.40
   Guanosine 3'-diphosphate 5'-triphosphate + H2O → H+ + Phosphate + Guanosine 3',5'-bis(diphosphate)  (cytosol)

46. Hydroxyethylthiazole kinase, EC 2.7.1.50
   4-Methyl-5-(2-hydroxyethyl)-thiazole + ATP → 4-Methyl-5-(2-phosphoethyl)-thiazole + ADP + H+  (cytosol)
   Genes: CLOINNGCF_964252155_00010 or CLOINNGCF_964252155_00405

47. Hydroxymethylpyrimidine kinase (ATP), EC 2.7.1.49
   4-Amino-5-hydroxymethyl-2-methylpyrimidine + ATP → 4-Amino-2-methyl-5-phosphomethylpyrimidine + ADP + H+  (cytosol)
   Genes: CLOINNGCF_964252155_09290

48. Phosphomethylpyrimidine kinase, EC 2.7.4.7
   4-Amino-2-methyl-5-phosphomethylpyrimidine + ATP → 2-Methyl-4-amino-5-hydroxymethylpyrimidine diphosphate + ADP  (cytosol)
   Genes: CLOINNGCF_964252155_08095 or CLOINNGCF_964252155_09290

49. 2-Methyl-4-amino-5-hydroxymethylpyrimidine diphosphatase
   2-Methyl-4-amino-5-hydroxymethylpyrimidine diphosphate + H2O → 4-Amino-2-methyl-5-phosphomethylpyrimidine + H+ + Phosphate  (cytosol)
   Genes: CLOINNGCF_964252155_04265 or CLOINNGCF_964252155_17380

50. Isochorismate synthase, EC 5.4.4.2
   Chorismate ⇌ Isochorismate  (cytosol)

51. Isochorismatase, EC 3.3.2.1
   H2O + Isochorismate → 2,3-Dihydro-2,3-dihydroxybenzoate + Pyruvate  (cytosol)
   Genes: CLOINNGCF_964252155_04350 or CLOINNGCF_964252155_10190 or CLOINNGCF_964252155_10715

52. 2,3-dihydro-2,3-dihydroxybenzoate dehydrogenase, EC 1.3.1.28
   2,3-Dihydro-2,3-dihydroxybenzoate + NAD+ ⇌ 2,3-Dihydroxybenzoate + H+ + NADH  (cytosol)
   Genes: CLOINNGCF_964252155_08520

53. L threonine kinase, EC 2.7.1.177
   ATP + L-Threonine → ADP + H+ + L-Threonine O-3-phosphate  (cytosol)
   Genes: CLOINNGCF_964252155_09975 or CLOINNGCF_964252155_19795

54. 3-methyl-2-oxobutanoate hydroxymethyltransferase, EC 2.1.2.11
   3-Methyl-2-oxobutanoate + H2O + 5,10-Methylenetetrahydrofolate → 2-Dehydropantoate + 5,6,7,8-Tetrahydrofolate  (cytosol)

55. 2-dehydropantoate 2-reductase, EC 1.1.1.169
   2-Dehydropantoate + H+ + NADPH → NADP+ + (R)-Pantoate  (cytosol)
   Genes: CLOINNGCF_964252155_01630 or CLOINNGCF_964252155_12315

56. Pantothenate synthase, EC 6.3.2.1
   Beta-Alanine + ATP + (R)-Pantoate → AMP + H+ + (R)-Pantothenate + Diphosphate  (cytosol)

57. Pantothenate kinase, EC 2.7.1.33
   ATP + (R)-Pantothenate → D-4'-Phosphopantothenate + ADP + H+  (cytosol)
   Genes: CLOINNGCF_964252155_01025 or CLOINNGCF_964252155_08430

58. Phosphopantothenate-cysteine ligase, EC 6.3.2.5
   D-4'-Phosphopantothenate + CTP + L-Cysteine → N-((R)-4-Phosphopantothenoyl)-L-cysteine + CMP + H+ + Diphosphate  (cytosol)
   Genes: CLOINNGCF_964252155_08435

59. Phosphopantothenoylcysteine decarboxylase, EC 4.1.1.36
   N-((R)-4-Phosphopantothenoyl)-L-cysteine + H+ → CO2 + Pantetheine 4'-phosphate  (cytosol)
   Genes: CLOINNGCF_964252155_08435

60. Pantetheine-phosphate adenylyltransferase, EC 2.7.7.3
   ATP + H+ + Pantetheine 4'-phosphate → Dephospho-CoA + Diphosphate  (cytosol)
   Genes: CLOINNGCF_964252155_12845

61. Dephospho-CoA kinase, EC 2.7.1.24
   ATP + Dephospho-CoA → ADP + CoA + H+  (cytosol)
   Genes: CLOINNGCF_964252155_10890

62. NAD diphosphatase, EC 3.6.1.22, 3.6.1.9
   H2O + NAD+ → AMP + 2 H+ + NMN  (cytosol)
   Genes: CLOINNGCF_964252155_06950

63. Nicotinamide-nucleotide adenylyltransferase, EC 2.7.7.1, 2.7.7.18
   ATP + H+ + NMN → NAD+ + Diphosphate  (cytosol)
   Genes: CLOINNGCF_964252155_13095

64. NAD kinase, EC 2.7.1.23
   ATP + NAD+ → ADP + H+ + NADP+  (cytosol)
   Genes: CLOINNGCF_964252155_00295

65. NAD synthase (nh3), EC 6.3.1.5, 6.3.5.1
   ATP + Deamino-NAD+ + Ammonium → AMP + H+ + NAD+ + Diphosphate  (cytosol)
   Genes: CLOINNGCF_964252155_06000

66. Nicotinamidase, EC 3.5.1.19
   H2O + Nicotinamide → Nicotinate + Ammonium  (cytosol)
   Genes: CLOINNGCF_964252155_17565

67. Naphthoate synthase, EC 4.1.3.36
   O-Succinylbenzoyl-CoA → CoA + 1,4-Dihydroxy-2-naphthoate  (cytosol)
   Genes: CLOINNGCF_964252155_18880

68. Riboflavin kinase, EC 2.7.1.26
   ATP + Riboflavin C17H20N4O6 → ADP + FMN C17H19N4O9P + H+  (cytosol)
   Genes: CLOINNGCF_964252155_13575

69. FMN adenylyltransferase, EC 2.7.7.2
   ATP + FMN C17H19N4O9P + H+ → FAD + Diphosphate  (cytosol)
   Genes: CLOINNGCF_964252155_13575

70. FMN reductase, EC 1.5.1.-, 1.5.1.38, 1.5.1.39
   FMN C17H19N4O9P + H+ + NADPH → Reduced FMN + NADP+  (cytosol)
   Genes: CLOINNGCF_964252155_11790 or CLOINNGCF_964252155_14770

71. Uroporphyrinogen-III synthase, EC 4.2.1.75
   Hydroxymethylbilane → H2O + Uroporphyrinogen III  (cytosol)
   Genes: CLOINNGCF_964252155_12950

72. Uroporphyrinogen methyltransferase, EC 2.1.1.107
   2 S-Adenosyl-L-methionine + Uroporphyrinogen III → 2 S-Adenosyl-L-homocysteine + Dihydrosirohydrochlorin + H+  (cytosol)
   Genes: CLOINNGCF_964252155_12950 or CLOINNGCF_964252155_12965

73. Sirohydrochlorin dehydrogenase (NAD), EC 1.3.1.76
   Dihydrosirohydrochlorin + NAD+ → H+ + NADH + Sirohydrochlorin  (cytosol)
   Genes: CLOINNGCF_964252155_12965

74. Sirohydrochlorin ferrochelatase, EC 4.99.1.4
   Fe2+ + Sirohydrochlorin → 3 H+ + Siroheme  (cytosol)
   Genes: CLOINNGCF_964252155_12965

75. Uroporphyrinogen decarboxylase (uroporphyrinogen III), EC 4.1.1.37
   4 H+ + Uroporphyrinogen III → 4 CO2 + Coproporphyrinogen III  (cytosol)
   Genes: CLOINNGCF_964252155_07155

76. Coproporphyrinogen oxidase (O2 required), EC 1.3.3.3
   Coproporphyrinogen III + 2 H+ + O2 → 2 CO2 + 2 H2O + Protoporphyrinogen IX  (cytosol)
   Genes: CLOINNGCF_964252155_13935

77. Protoporphyrinogen oxidase (aerobic), EC 1.3.3.4
   1.5 O2 + Protoporphyrinogen IX → 3 H2O + Protoporphyrin  (cytosol)
   Genes: CLOINNGCF_964252155_02050 or CLOINNGCF_964252155_16610

78. Ferrochelatase, EC 4.99.1.1
   Fe2+ + Protoporphyrin → 2 H+ + Protoheme  (cytosol)

79. Protoporphyrinogen oxidase (anaerobic), EC 1.3.3.4
   3 Fumarate + Protoporphyrinogen IX → Protoporphyrin + 3 Succinate  (cytosol)
   Genes: CLOINNGCF_964252155_16610

80. Oxygen Independent coproporphyrinogen-III oxidase, EC 1.3.98.3, 1.3.99.22
   2 S-Adenosyl-L-methionine + Coproporphyrinogen III → 2 CO2 + 2 5'-Deoxyadenosine + 2 L-Methionine + Protoporphyrinogen IX  (cytosol)
   Genes: CLOINNGCF_964252155_13935

81. 5'-deoxyadenosine nuclosidase
   5'-Deoxyadenosine + H2O → 5'-deoxyribose + Adenine  (cytosol)
   Genes: CLOINNGCF_964252155_13110

Genes: CLOINNGCF_964252155_04265, CLOINNGCF_964252155_17380, CLOINNGCF_964252155_04485, CLOINNGCF_964252155_13110, CLOINNGCF_964252155_15095, CLOINNGCF_964252155_03470, CLOINNGCF_964252155_14975, CLOINNGCF_964252155_18110, CLOINNGCF_964252155_19165, CLOINNGCF_964252155_13935, CLOINNGCF_964252155_08520, CLOINNGCF_964252155_00725, CLOINNGCF_964252155_03850, CLOINNGCF_964252155_13815, CLOINNGCF_964252155_07345, CLOINNGCF_964252155_13535, CLOINNGCF_964252155_13285, CLOINNGCF_964252155_13920, CLOINNGCF_964252155_07400, CLOINNGCF_964252155_09585, CLOINNGCF_964252155_10890, CLOINNGCF_964252155_01630, CLOINNGCF_964252155_12315, CLOINNGCF_964252155_14000, CLOINNGCF_964252155_13530, CLOINNGCF_964252155_13575, CLOINNGCF_964252155_11790, CLOINNGCF_964252155_14770, CLOINNGCF_964252155_12960, CLOINNGCF_964252155_15290, CLOINNGCF_964252155_12940, CLOINNGCF_964252155_07675, CLOINNGCF_964252155_13570, CLOINNGCF_964252155_00010, CLOINNGCF_964252155_00405, CLOINNGCF_964252155_09290, CLOINNGCF_964252155_04350, CLOINNGCF_964252155_10190, CLOINNGCF_964252155_10715, CLOINNGCF_964252155_13280, CLOINNGCF_964252155_09975, CLOINNGCF_964252155_19795, CLOINNGCF_964252155_13305, CLOINNGCF_964252155_00955, CLOINNGCF_964252155_17435, CLOINNGCF_964252155_06950, CLOINNGCF_964252155_00295, CLOINNGCF_964252155_06000, CLOINNGCF_964252155_13095, CLOINNGCF_964252155_17565, CLOINNGCF_964252155_18115, CLOINNGCF_964252155_18880, CLOINNGCF_964252155_07810, CLOINNGCF_964252155_18610, CLOINNGCF_964252155_08095, CLOINNGCF_964252155_01025, CLOINNGCF_964252155_08430, CLOINNGCF_964252155_12955, CLOINNGCF_964252155_08435, CLOINNGCF_964252155_02050, CLOINNGCF_964252155_16610, CLOINNGCF_964252155_12845, CLOINNGCF_964252155_11035, CLOINNGCF_964252155_14215, CLOINNGCF_964252155_18105, CLOINNGCF_964252155_12965, CLOINNGCF_964252155_16035, CLOINNGCF_964252155_00270, CLOINNGCF_964252155_14175, CLOINNGCF_964252155_14955, CLOINNGCF_964252155_00005, CLOINNGCF_964252155_14010, CLOINNGCF_964252155_12950, CLOINNGCF_964252155_07155

Subsystem: Cofactor and Prosthetic Group Biosynthesis